4-sulfocatechol degradation in Roseicyclus elongatus
Subsystem of Roseibacterium-elongatum (paromita98/RECONSTRUCTION-OF-GENOME-SCALE-METABOLIC-MODEL), a genome-scale metabolic model of Roseicyclus elongatus. It holds 5 reactions and 7 genes.

1. Protocatechuate:oxygen 3,4-oxidoreductase (decyclizing) (rxn01192_c0), EC 1.13.11.3
   O2 + Protocatechuate => 2 H+ + 3-Carboxy-cis,cis-muconate  (cytosol)
   Genes: NZ_CP004372_1_3481877_3482575

2. 3-oxoadipate:NAD+ oxidoreductase (rxn02141_c0), EC 1.3.1.32
   H+ + NADH + Maleylacetate => NAD + 3-Oxoadipate  (cytosol)
   Genes: NZ_CP004372_1_1262262_1260847 or NZ_CP004372_1_1632638_1631514 or NZ_CP004372_1_2198498_2197077 or NZ_CP004372_1_3537424_3536006 or NZ_CP004372_1_561563_560139 or NZ_CP004372_1_776110_774680

3. 3-oxoadipate:NADP+ oxidoreductase (rxn02142_c0), EC 1.3.1.32
   H+ + NADPH + Maleylacetate => NADP + 3-Oxoadipate  (cytosol)
   Genes: NZ_CP004372_1_1262262_1260847 or NZ_CP004372_1_1632638_1631514 or NZ_CP004372_1_2198498_2197077 or NZ_CP004372_1_3537424_3536006 or NZ_CP004372_1_561563_560139 or NZ_CP004372_1_776110_774680

4. Gallate:oxygen 3,4-oxidoreductase (decyclizing) (rxn02532_c0), EC 1.13.11.3
   O2 + Gallate => H2O + H+ + 2-Pyrone-4,6-dicarboxylate  (cytosol)
   Genes: NZ_CP004372_1_3481877_3482575

5. maleylacetate reductase (rxn16086_c0), EC 1.3.1.32
   H+ + NADH + 5-Methylmaleylacetate => NAD + 2-Methyl-3-oxoadipate  (cytosol)
   Genes: NZ_CP004372_1_1262262_1260847 or NZ_CP004372_1_1632638_1631514 or NZ_CP004372_1_2198498_2197077 or NZ_CP004372_1_3537424_3536006 or NZ_CP004372_1_561563_560139 or NZ_CP004372_1_776110_774680

Genes: NZ_CP004372_1_3481877_3482575, NZ_CP004372_1_1262262_1260847, NZ_CP004372_1_1632638_1631514, NZ_CP004372_1_2198498_2197077, NZ_CP004372_1_3537424_3536006, NZ_CP004372_1_561563_560139, NZ_CP004372_1_776110_774680